One subsystem of reduced_model_S7 (LewisLabUCSD/iCHO3K), a genome-scale metabolic model of an organism or community that the file does not name: 35 reactions and 3 genes.

1. tanslocation of 1-alpha,25-Dihydroxyvitamin D3 to nucleus
   1-alpha,25-dihydroxyvitamin d3 [cytosol] => 1-alpha,25-dihydroxyvitamin d3 [nucleus]
   Genes: Vdr

2. ATP diffusion in nucleus
   atp c10h12n5o13p3 [cytosol] <=> atp c10h12n5o13p3 [nucleus]

3. biocytin transport, nuclear
   biocyt c [cytosol] <=> biocyt c [nucleus]

4. Biotin transport, nuclear
   biotin [cytosol] <=> biotin [nucleus]

5. CMP-Sia nuclear export
   cmp-n-acetylneuraminate [nucleus] => cmp-n-acetylneuraminate [cytosol]

6. CTP diffusion in nucleus
   ctp c9h12n3o14p3 [cytosol] <=> ctp c9h12n3o14p3 [nucleus]

7. dATP diffusion in nucleus
   datp c10h12n5o12p3 [cytosol] <=> datp c10h12n5o12p3 [nucleus]

8. dCTP diffusion in nucleus
   dctp c9h12n3o13p3 [cytosol] <=> dctp c9h12n3o13p3 [nucleus]

9. dGTP diffusion in nucleus
   dgtp c10h12n5o13p3 [cytosol] <=> dgtp c10h12n5o13p3 [nucleus]

10. dTDP nuclear transport
   dtdp c10h13n2o11p2 [cytosol] <=> dtdp c10h13n2o11p2 [nucleus]

11. dUDP nuclear transport
   dudp c9h11n2o11p2 [cytosol] <=> dudp c9h11n2o11p2 [nucleus]

12. dUMP nuclear transport
   dump c9h11n2o8p [cytosol] <=> dump c9h11n2o8p [nucleus]

13. Formate transport, nuclear
   formate [cytosol] <=> formate [nucleus]

14. GTP diffusion in nucleus
   gtp c10h12n5o14p3 [cytosol] <=> gtp c10h12n5o14p3 [nucleus]

15. hydrogen peroxide nuclear transport
   hydrogen peroxide [cytosol] <=> hydrogen peroxide [nucleus]

16. H2O transport, nuclear
   h2o [nucleus] <=> h2o [cytosol]

17. Prostaglandin-Endoperoxide Synthase
   H+ + o2 + NADPH + 5,8,11,14,17-eicosapentenoic acid => h2o + NADP+ + 18r-hepe  (cytosol)
   Genes: Ptgs2 or Ptgs1

18. L-lysine transport, nuclear
   l-lysinium(1+) [cytosol] <=> l-lysinium(1+) [nucleus]

19. inositol 1,3,4,5,6-pentakisphosphate nuclear transport (diffusion)
   myo-inositol 1,3,4,5,6-pentakisphosphate(10-) [cytosol] <=> myo-inositol 1,3,4,5,6-pentakisphosphate(10-) [nucleus]

20. inositol hexakisphosphate nuclear transport (diffusion)
   Phytic acid [cytosol] <=> Phytic acid [nucleus]

21. superoxide anion transport via diffusion (nucleus)
   superoxide anion [cytosol] <=> superoxide anion [nucleus]

22. phosphate transport, nuclear
   phosphate [nucleus] <=> phosphate [cytosol]

23. Inorganic triphosphate transport through nuclear pore
   inorganic triphosphate [cytosol] <=> triphosphate(4-) [nucleus]

24. SameRxns015
   prostaglandin e3 [nucleus] <=> prostaglandin e3 [extracellular space]

25. SameRxns099
   sulfate [nucleus] <=> sulfate [cytosol]

26. SameRxns107
   h2o + amp c10h12n5o7p => phosphate + adenosine  (nucleus)

27. SameRxns163
   NADPH [cytosol] => nadph(-4) [nucleus]

28. SameRxns164
   nadp(-3) [nucleus] => NADP+ [cytosol]

29. UMP nuclear transport
   ump c9h11n2o9p [cytosol] <=> ump c9h11n2o9p [nucleus]

30. UTP diffusion in nucleus
   Uridine 5'-triphosphate [cytosol] <=> Uridine 5'-triphosphate [nucleus]

31. Transport of PAPS, nuclear
   3'-phosphoadenosine 5'-phosphosulfate; (2r,3s,4r,5r)-5-(6-amino-9h-purin-9-yl)-4-hydroxy-2-({[(sulfonatooxy)phosphinato]oxy}methyl)oxolan-3-yl phosphate [lysosome] <=> 3'-phosphoadenosine 5'-phosphosulfate; (2r,3s,4r,5r)-5-(6-amino-9h-purin-9-yl)-4-hydroxy-2-({[(sulfonatooxy)phosphinato]oxy}methyl)oxolan-3-yl phosphate [nucleus]

32. HMR_8639
   DNA [cytosol] <=> DNA [nucleus]

33. HMR_9673
   tetrahydrobiopterin [nucleus] <=> tetrahydrobiopterin [cytosol]

34. Transport of Gd1A
   n-acetylneuraminosyl-d-galactosyl-n-acetyl-d-galactosaminyl-(n-acetylneuraminosyl)-d-galactosyl-d-glucosylceramide dianion [cytosol] => n-acetylneuraminosyl-d-galactosyl-n-acetyl-d-galactosaminyl-(n-acetylneuraminosyl)-d-galactosyl-d-glucosylceramide dianion [nucleus]

35. HMR_2564
   5,8,11,14,17-eicosapentenoic acid [cytosol] <=> 5,8,11,14,17-eicosapentenoic acid [nucleus]

Genes: Vdr, Ptgs2, Ptgs1

Subsystem: TRANSPORT, NUCLEAR